Lactobacillus plantarum strain LZ95 (Tjmoutinho/Lactobacillus): genome-scale metabolic model of Lactiplantibacillus plantarum
File 1590.175.xml in the GitHub repository Tjmoutinho/Lactobacillus.

The model has 1121 reactions, 1162 metabolites and 670 genes. Metabolites by compartment: cytosol 1062, extracellular 100.
The model file names no subsystems; reactions are grouped by the subsystem or pathway that their identifiers have in BiGG, VMH, KEGG or MetaCyc, so a group may be only a fragment of its pathway.

Subsystems (reactions, genes):
- Reactions with no subsystem: 287, 248
- Transport: 107, 117
- Exchange and demand reactions: 101, 0
- Purine metabolism: 46, 44
- Pyrimidine metabolism: 43, 44
- Glycolysis / Gluconeogenesis: 22, 42
- Arginine and proline metabolism: 21, 18
- Glycine, serine and threonine metabolism: 21, 29
- Cysteine and methionine metabolism: 18, 19
- Fatty acid biosynthesis: 18, 5
- Porphyrin and chlorophyll metabolism: 17, 4
- Galactose metabolism: 16, 21
- Amino sugar and nucleotide sugar metabolism: 16, 20
- Phenylalanine, tyrosine and tryptophan biosynthesis: 16, 13
- Histidine metabolism: 15, 15
- Pentose phosphate pathway: 15, 20
- Alanine, aspartate and glutamate metabolism: 14, 19
- Pentose and glucuronate interconversions: 12, 17
- Pantothenate and CoA biosynthesis: 11, 7
- One carbon pool by folate: 11, 7
- Folate biosynthesis: 10, 8
- Starch and sucrose metabolism: 10, 15
- Glycerophospholipid metabolism: 10, 11
- Terpenoid backbone biosynthesis: 9, 13
- Pyruvate metabolism: 9, 20
- Fructose and mannose metabolism: 9, 11
- Propanoate metabolism: 8, 14
- Riboflavin metabolism: 8, 6
- Thiamine metabolism: 8, 7
- Nicotinate and nicotinamide metabolism: 8, 9
- Peptidoglycan biosynthesis: 7, 5
- Lysine biosynthesis: 7, 4
- Vitamin B6 metabolism: 7, 4
- Glyoxylate and dicarboxylate metabolism: 7, 7
- Naphthalene degradation: 7, 6
- Ubiquinone and other terpenoid-quinone biosynthesis: 7, 8
- Primary bile acid biosynthesis: 6, 5
- Anthocyanin biosynthesis: 6, 1
- Glutathione metabolism: 5, 5
- Sphingolipid metabolism: 5, 4
- beta-Alanine metabolism: 4, 4
- Streptomycin biosynthesis: 4, 5
- Atrazine degradation: 4, 3
- Geraniol degradation: 4, 2
- Steroid biosynthesis: 4, 1
- Retinol metabolism: 4, 6
- Carbon fixation in photosynthetic organisms: 4, 6
- Glycerolipid metabolism: 4, 9
- Methane metabolism: 3, 5
- Phenylalanine metabolism: 3, 4
- Phosphonate and phosphinate metabolism: 3, 3
- Taurine and hypotaurine metabolism: 3, 6
- Lysine degradation: 3, 2
- Aminobenzoate degradation: 3, 2
- Valine, leucine and isoleucine degradation: 3, 1
- superpathway of chorismate metabolism: 3, 2
- Drug metabolism - cytochrome P450: 3, 5
- Tryptophan metabolism: 3, 2
- D-Glutamine and D-glutamate metabolism: 3, 3
- Limonene and pinene degradation: 2, 1
- Ascorbate and aldarate metabolism: 2, 2
- Inositol phosphate metabolism: 2, 1
- Arachidonic acid metabolism: 2, 1
- Ether lipid metabolism: 2, 1
- Polycyclic aromatic hydrocarbon degradation: 2, 1
- Chloroalkane and chloroalkene degradation: 2, 5
- Fatty Acid Degradation: 2, 5
- D-Alanine metabolism: 2, 2
- Carotenoid biosynthesis: 2, 2
- Glycosphingolipid biosynthesis - ganglio series: 2, 2
- Benzoate degradation: 2, 2
- Zeatin biosynthesis: 2, 1
- Drug metabolism - other enzymes: 2, 2
- Tyrosine metabolism: 2, 10
- Biosynthesis of siderophore group nonribosomal peptides: 1, 1
- S-adenosyl-L-methionine cycle I: 1, 1
- superpathway of purines degradation in plants: 1, 1
- homospermidine biosynthesis: 1, 1
- (aminomethyl)phosphonate degradation: 1, 1
- Tropane, piperidine and pyridine alkaloid biosynthesis: 1, 1
- pyruvate fermentation to opines: 1, 1
- L-proline biosynthesis II (from arginine): 1, 4
- poly(ribitol phosphate) wall teichoic acid biosynthesis I (B. subtilis): 1, 1
- fructan biosynthesis: 1, 2
- glycerol degradation I: 1, 6
- citrate lyase activation: 1, 1
- Clavulanic acid biosynthesis: 1, 2
- Synthesis and degradation of ketone bodies: 1, 1
- Lipoic acid metabolism: 1, 2
- succinoglycan biosynthesis: 1, 2
- Flavone and flavonol biosynthesis: 1, 2
- Butanoate metabolism: 1, 1
- rubber biosynthesis: 1, 1
- Nitrogen metabolism: 1, 1
- sophoraflavanone G biosynthesis: 1, 1
- galactitol degradation: 1, 1
- glycerol degradation V: 1, 4
- heterolactic fermentation: 1, 2
- ATP biosynthesis: 1, 4
- Citrate cycle (TCA cycle): 1, 1
- Lipopolysaccharide biosynthesis: 1, 1
- superpathway of methylglyoxal degradation: 1, 2
- aerobic respiration I (cytochrome c): 1, 1
- dibenzothiophene desulfurization: 1, 3
- lactose degradation II: 1, 1
- Cyanoamino acid metabolism: 1, 1
- ophiobolin F biosynthesis: 1, 3
- Metabolism of xenobiotics by cytochrome P450: 1, 5
- L-methionine salvage from L-homocysteine: 1, 1
- L-lysine biosynthesis V: 1, 1
- Sesquiterpenoid and triterpenoid biosynthesis: 1, 1
- Styrene degradation: 1, 1
- C5-Branched dibasic acid metabolism: 1, 1
- sedoheptulose bisphosphate bypass: 1, 3
- pentose phosphate pathway (oxidative branch) I: 1, 1
- superpathway of pentose and pentitol degradation: 1, 1
- L-isoleucine degradation I: 1, 0
- superpathway of ergosterol biosynthesis I: 1, 0
- L-leucine degradation I: 1, 0
- enterobacterial common antigen biosynthesis: 1, 0

Biomass reaction GramPositiveBiomass auto biomass: 41.2914 ATP + 0.00793966 NAD + 0.00793966 NADP + 0.00793966 CoA + 0.00793966 FAD + 0.00793966 Pyridoxal phosphate + 0.00793966 S-Adenosyl-L-methionine + 0.261005 L-Glutamate + 0.00793966 Heme + 0.00793966 Mn2+ + 0.409331 Glycine + 0.00793966 Zn2+ + 0.267561 L-Alanine + 0.0424026 GTP + 0.323695 L-Lysine + 0.148326 L-Aspartate + 0.00793966 GSH + 0.00793966 Sulfate + 0.193398 L-Arginine + 0.0261242 CTP + 0.261005 L-Glutamine + 0.216753 L-Serine + 0.00793966 TPP + 0.00793966 Cu2+ + 0.113498 L-Methionine + 0.0282247 UTP + 0.00793966 Ca2+ + 0.0544956 L-Tryptophan + 0.176189 L-Phenylalanine + 41.257 H+ + 0.11104 L-Tyrosine + 0.056954 L-Cysteine + 0.00793966 Tetrahydrofolate + 0.00793966 Cl- + 0.34746 L-Leucine + 0.0149236 dATP + 0.00793966 Putrescine + 0.0819482 L-Histidine + 0.161028 L-Proline + 0.148326 L-Asparagine + 0.00793966 Co2+ + 0.307716 L-Valine + 0.186842 L-Threonine + 0.00793966 Calomide + 0.00793966 10-Formyltetrahydrofolate + 0.00793966 K+ + 0.00793966 Riboflavin + 0.0119513 dGTP + 0.00793966 Mg + 0.00793966 Spermidine + 0.270429 L-Isoleucine + 0.00793966 5-Methyltetrahydrofolate + 0.0119513 dCTP + 0.0149236 TTP + 0.00793966 Siroheme + 0.00180606 Bactoprenyl diphosphate + 0.00793966 Fe2+ + 0.00793966 fe3 + 0.00180606 tcam + 0.00793966 ACP + 0.00793966 2-Demethylmenaquinone 8 + 0.00793966 Menaquinone 8 + 0.00858713 phosphatidylethanolamine dioctadecanoyl + 0.00858713 Phosphatidylglycerol dioctadecanoyl + 0.00793966 Ubiquinone-8 + 0.00180606 Peptidoglycan polymer (n subunits) + 0.00180606 glycerol teichoic acid (n=45), linked, unsubstituted + 0.00180606 glycerol teichoic acid (n=45), linked, D-ala substituted + 0.00180606 glycerol teichoic acid (n=45), linked, glucose substituted + 0.00858713 Diisoheptadecanoylphosphatidylethanolamine + 0.00858713 Dianteisoheptadecanoylphosphatidylethanolamine + 0.00858713 Diisoheptadecanoylphosphatidylglycerol + 0.00858713 Dianteisoheptadecanoylphosphatidylglycerol + 0.00180606 Stearoyllipoteichoic acid (n=24), linked, unsubstituted + 0.00180606 Isoheptadecanoyllipoteichoic acid (n=24), linked, unsubstituted + 0.00180606 Anteisoheptadecanoyllipoteichoic acid (n=24), linked, unsubstituted + 0.00180606 Stearoyllipoteichoic acid (n=24), linked, glucose substituted + 0.00180606 Isoheptadecanoyllipoteichoic acid (n=24), linked, glucose substituted + 0.00180606 Anteisoheptadecanoyllipoteichoic acid (n=24), linked, glucose substituted + 0.00180606 Stearoyllipoteichoic acid (n=24), linked, N-acetyl-D-glucosamine + 0.00180606 Isoheptadecanoyllipoteichoic acid (n=24), linked, N-acetyl-D-glucosamine + 0.00180606 Anteisoheptadecanoyllipoteichoic acid (n=24), linked, N-acetyl-D-glucosamine + 0.00180606 Stearoyllipoteichoic acid (n=24), linked, D-alanine substituted + 0.00180606 Isoheptadecanoyllipoteichoic acid (n=24), linked, D-alanine substituted + 0.00180606 Anteisoheptadecanoyllipoteichoic acid (n=24), linked, D-alanine substituted + 0.00858713 Stearoylcardiolipin (B. subtilis) + 0.00858713 Isoheptadecanoylcardiolipin (B. subtilis) + 0.00858713 Anteisoheptadecanoylcardiolipin (B. subtilis) + Protein biosynthesis + DNA replication + RNA transcription => 45.354 H2O + 41.257 ADP + 41.2491 Phosphate + 0.184896 PPi + 0.00793966 Dimethylbenzimidazole + 0.00793966 Cobinamide + Biomass + 0.00793966 apo-ACP + 0.00722423 Peptidoglycan polymer (n-1 subunits)